Carbohydrates and related molecules in Limosilactobacillus reuteri
Subsystem of Lreu_I5007 (Lactobacillus_reuteri_MM41A_GEM), a genome-scale metabolic model of Limosilactobacillus reuteri. It holds 4 reactions and 3 genes.
The model file names no subsystems; reactions are grouped by the subsystem or pathway that their identifiers have in BiGG, VMH, KEGG or MetaCyc, so a group may be only a fragment of its pathway.

- L-Glyceraldehyde + H+ + Nicotinamide adenine dinucleotide phosphate - reduced <=> Glycerol + Nicotinamide adenine dinucleotide phosphate in the cytosol. alcohol dehydrogenase (L-glyceraldehyde to glycerol, NADP) (EC 1.1.1.372), encoded by LRI_RS09460. Rhea 38111, 38112; KEGG R10563; MetaNetX MNXR95710.
- L-Arabinose + H+ + Nicotinamide adenine dinucleotide phosphate - reduced <=> L-Arabinitol + Nicotinamide adenine dinucleotide phosphate in the cytosol. arabinose reductase (EC 1.1.1.2, 1.1.1.21), encoded by LRI_RS09460. MetaNetX MNXR95911.
- 2 D-Glucose 1-phosphate => D-Glucose 1,6-bisphosphate + D-Glucose in the cytosol. glucose-1-phosphate phosphodismutase, encoded by LRI_RS00315. MetaNetX MNXR99845.
- Beta D glucose 6 phosphate <=> Beta D Glucose 1 phosphate in the cytosol. B phosphoglucomutase (EC 5.4.2.6), encoded by LRI_RS00315 or lp_0066_missing. Rhea 20113, 20114; KEGG R02728; MetaNetX MNXR102549.